myb71 (jotech/gapseq): putrescine degradation V
Organism: an organism or community that the file does not name
4 reactions and 23 genes.

- 2 H+ + NADH + beta-Alanine ⇌ H2O + NAD + 3-Aminopropanal in the cytosol. 3-aminopropanal:NAD+ oxidoreductase (EC 1.2.1.3), encoded by MYb71_1_2085 or MYb71_1_209 or MYb71_1_2136 or MYb71_1_215 or MYb71_1_2166 or MYb71_1_2357 or MYb71_1_2579 or MYb71_1_410 or MYb71_1_601 or MYb71_1_948 or MYb71_2_1016 or MYb71_2_1409 or MYb71_2_1903 or MYb71_2_2012 or MYb71_2_2113 or MYb71_2_260 or MYb71_2_451 or MYb71_2_757 or MYb71_2_917.
- 2 H2O + NAD + 1-Pyrroline → 2 H+ + NADH + GABA in the cytosol. 1-pyrroline dehydrogenase (EC 1.2.1.19), encoded by MYb71_1_209 or MYb71_1_2136 or MYb71_1_215 or MYb71_1_2166 or MYb71_1_2357 or MYb71_1_2579 or MYb71_1_410 or MYb71_1_601 or MYb71_1_948 or MYb71_2_1016 or MYb71_2_1409 or MYb71_2_1903 or MYb71_2_2012 or MYb71_2_2113 or MYb71_2_260 or MYb71_2_451 or MYb71_2_757.
- Pyruvate + Putrescine ⇌ L-Alanine + 4-Aminobutanal in the cytosol. putrescine:pyruvate aminotransferase (EC 2.6.1.113), encoded by MYb71_1_1964 or MYb71_1_199 or MYb71_2_1408 or MYb71_2_1886.
- H2O + NAD + 4-Aminobutanal → 2 H+ + NADH + GABA in the cytosol. 4-aminobutanal:NAD+ 1-oxidoreductase (EC 1.2.1.3), encoded by MYb71_1_2085 or MYb71_1_209 or MYb71_1_2136 or MYb71_1_215 or MYb71_1_2166 or MYb71_1_2357 or MYb71_1_2579 or MYb71_1_410 or MYb71_1_601 or MYb71_1_948 or MYb71_2_1016 or MYb71_2_1409 or MYb71_2_1903 or MYb71_2_2012 or MYb71_2_2113 or MYb71_2_260 or MYb71_2_451 or MYb71_2_757 or MYb71_2_917.

Genes: MYb71_1_2085, MYb71_1_209, MYb71_1_2136, MYb71_1_215, MYb71_1_2166, MYb71_1_2357, MYb71_1_2579, MYb71_1_410, MYb71_1_601, MYb71_1_948, MYb71_2_1016, MYb71_2_1409, MYb71_2_1903, MYb71_2_2012, MYb71_2_2113, MYb71_2_260, MYb71_2_451, MYb71_2_757, MYb71_2_917, MYb71_1_1964, MYb71_1_199, MYb71_2_1408, MYb71_2_1886